Cardiolipin Biosynthesis CL(14:0/14:1(11Z)/18:1(9Z)/22:0) (PW008430)

Organism: Saccharomyces cerevisiae S288C
Source: YMDB

Reactions of these enzymes among the pathway's metabolites
1. PA(14:0/14:1(11Z)) + Hydrogen Ion + Cytidine triphosphate => Pyrophosphate + CDP-DG(14:0/14:1(11Z)); enzyme: Phosphatidate cytidylyltransferase (CDS1), Phosphatidate cytidylyltransferase, mitochondrial (TAM41)
2. CDP-DG(14:0/14:1(11Z)) + Glycerol 3-phosphate => PGP(16:0/16:0) + Hydrogen Ion + Cytidine monophosphate; enzyme: CDP-diacylglycerol--glycerol-3-phosphate 3-phosphatidyltransferase (PGS1)
3. PGP(16:0/16:0) + water => phosphate + PG(16:0/16:0); enzyme: Phosphatidylglycerophosphatase GEP4, mitochondrial (GEP4)
4. PG(16:0/16:0) + CDP-DG(18:1(9Z)/22:0) => Cytidine monophosphate + Hydrogen Ion + CL(14:0/14:1(11Z)/18:1(9Z)/22:0); enzyme: Cardiolipin synthase (CRD1)
5. CL(14:0/14:1(11Z)/18:1(9Z)/22:0) => 1-MLCL(0:0/16:0/16:0/16:0); enzyme: Cld1p (N1P9W4)
6. 2-MLCL(16:0/16:0/16:0/0:0) => CL(14:0/14:1(11Z)/18:1(9Z)/22:0); enzyme: Taz1p (N1NWI7)

Proteins
Probable 1-acyl-sn-glycerol-3-phosphate acyltransferase (SLC1, YDL052C, P33333); Glycerol-3-phosphate O-acyltransferase 1 (GPT1, YBL011W, P32784); Glycerol-3-phosphate O-acyltransferase 2 (GPT2, YKR067W, P36148); Lysophospholipid acyltransferase (ALE1, YOR175C, Q08548); CDP-diacylglycerol--glycerol-3-phosphate 3-phosphatidyltransferase (PGS1, YCL004W, P25578); Phosphatidate cytidylyltransferase (CDS1, YBR029C, P38221); Cardiolipin synthase (CRD1, YDL142C, Q07560); Lipase 5 (TGL5, YOR081C, Q12043); Lipase 4 (TGL4, YKR089C, P36165); Phosphatidylglycerophosphatase GEP4, mitochondrial (GEP4, YHR100C, P38812); Taz1p (N1NWI7); Cld1p (N1P9W4); Mitochondrial distribution and morphology protein 35 (MDM35, YKL053C-A, O60200); Mitochondrial distribution and morphology protein 10 (MDM10, YAL010C, P18409); Maintenance of mitochondrial morphology protein 1 (MMM1, YLL006W, P41800); Mitochondrial distribution and morphology protein 34 (MDM34, YGL219C, P53083); Phosphatidate cytidylyltransferase, mitochondrial (TAM41, YGR046W, P53230); Protein UPS1, mitochondrial (UPS1, YLR193C, Q05776); Lysophosphatidic acid:oleoyl-CoA acyltransferase 1 (LOA1, YPR139C, Q06508); Mitochondrial distribution and morphology protein 12 (MDM12, YOL009C, Q92328)

Metabolites
Coenzyme A; Glycerol 3-phosphate; Pyrophosphate; LPA(16:0/0:0); Cytidine triphosphate; Palmityl-CoA; Dihydroxyacetone phosphate; Cytidine monophosphate; NADPH; NADP; hexadec-2-enoyl-CoA; palmitoyl-CoA; hydron; water; phosphate; PA(16:0/16:1(9Z)); CL(14:0/14:1(11Z)/18:1(9Z)/22:0); 1-MLCL(0:0/16:0/16:0/16:0); 2-MLCL(16:0/16:0/16:0/0:0); CDP-DG(14:0/14:1(11Z)); CDP-DG(18:1(9Z)/22:0); PA(14:0/14:1(11Z)); PGP(16:0/16:0); PG(16:0/16:0); Glycerone phosphate